workspaceWorkingMsiModel25Aug (franciscozorrilla/Chalmers-iGEM2018): Starch and sucrose metabolism
Organism: an organism or community that the file does not name
17 reactions and 42 genes.

1. alpha-glucosidase (r_0198), EC 3.2.1.10, 3.2.1.20
   H2O + maltose -> 2 D-glucose  (system)
   Genes: KQC43161.1 or KQC43619.1 or KQC43622.1 or KQC45693.1
   Note: Reaction included by getModelFromHomology

2. hexokinase (D-glucose:ATP) (r_0534), EC 2.7.1.1, 2.7.1.2
   ATP + D-glucose -> ADP + D-glucose 6-phosphate + H+  (system)
   Genes: KQC42513.1 or KQC44095.1 or KQC44107.1 or KQC44498.1 or KQC45299.1
   Note: Reaction included by getModelFromHomology

3. alpha,alpha-trehalose-phosphate synthase (UDP-forming) (r_0195), EC 2.4.1.15, 3.1.3.12
   D-glucose 6-phosphate + UDP-D-glucose -> alpha,alpha-trehalose 6-phosphate + H+ + UDP  (system)
   Genes: (KQC45533.1 and KQC44892.1 and KQC41678.1) or KQC41678.1 or KQC42007.1 or KQC45533.1
   Note: Reaction included by getModelFromHomology

4. trehalose-phosphatase (r_1051), EC 2.4.1.15, 3.1.3.12
   alpha,alpha-trehalose 6-phosphate + H2O -> phosphate + trehalose  (system)
   Genes: (KQC45533.1 and KQC44892.1 and KQC41678.1) or KQC41678.1 or KQC42007.1 or KQC45533.1
   Note: Reaction included by getModelFromHomology

5. alpha,alpha-trehalase (r_0193), EC 3.2.1.28
   H2O + trehalose -> 2 D-glucose  (system)
   Genes: KQC40643.1 or KQC44964.1 or KQC45420.1
   Note: Reaction included by getModelFromHomology

6. glucose-6-phosphate isomerase (r_0467), EC 5.3.1.9
   D-glucose 6-phosphate <-> D-fructose 6-phosphate  (system)
   Genes: KQC45597.1
   Note: Reaction included by getModelFromHomology

7. phosphoglucomutase (r_0888), EC 5.4.2.2
   D-glucose 6-phosphate <-> D-glucose 1-phosphate  (system)
   Genes: KQC41859.1 or KQC42744.1
   Note: Reaction included by getModelFromHomology

8. UTP-glucose-1-phosphate uridylyltransferase (r_1084), EC 2.7.7.9
   D-glucose 1-phosphate + H+ + UTP <-> diphosphate + UDP-D-glucose  (system)
   Genes: KQC42663.1 or KQC43584.1
   Note: Reaction included by getModelFromHomology

9. 1,3-beta-glucan synthase (r_0005), EC 2.4.1.34
   UDP-D-glucose -> (1->3)-beta-D-glucan + H+ + UDP  (system)
   Genes: (KQC43849.1 and KQC42449.1) or KQC42051.1 or KQC42421.1 or KQC43145.1 or KQC43849.1 or KQC45241.1
   Note: Reaction included by getModelFromHomology

10. exo-1,3-beta-glucan glucohydrase (r_0370), EC 3.2.1.58, 3.2.1.6
   (1->3)-beta-D-glucan + H2O -> D-glucose  (system)
   Genes: KQC40972.1 or KQC41288.1 or KQC42263.1 or KQC42385.1 or KQC43627.1 or KQC44725.1
   Note: Reaction included by getModelFromHomology

11. glycogen (starch) synthase (r_0510), EC 2.4.1.11, 2.4.1.186
   H2O + UDP-D-glucose -> glycogen + H+ + UDP  (system)
   Genes: (KQC43095.1 and KQC42351.1) or (KQC44143.1 and KQC42577.1) or KQC42351.1 or KQC42577.1 or KQC43095.1 or KQC44143.1
   Note: Reaction included by getModelFromHomology

12. glucan 1,4-alpha-glucosidase (r_0463), EC 2.4.1.25, 3.2.1.3, 3.2.1.33
   glycogen + H2O -> D-glucose  (system)
   Genes: KQC40775.1 or KQC43300.1
   Note: Reaction included by getModelFromHomology

13. glycogen phosphorylase (r_0511), EC 2.4.1.1
   glycogen + phosphate -> D-glucose 1-phosphate  (system)
   Genes: KQC40753.1
   Note: Reaction included by getModelFromHomology

14. hexokinase (D-mannose:ATP) (r_0535), EC 2.7.1.1
   ATP + D-mannose -> ADP + D-mannose 6-phosphate + H+  (system)
   Genes: KQC42513.1 or KQC44095.1 or KQC44107.1 or KQC44498.1 or KQC45299.1
   Note: Reaction included by getModelFromHomology

15. phosphopentomutase (r_0907), EC 5.4.2.2, 5.4.2.7
   alpha-D-ribose 1-phosphate(2-) <-> ribose-5-phosphate  (system)
   Genes: KQC41859.1 or KQC42024.1 or KQC42744.1
   Note: Reaction included by getModelFromHomology

16. sucrose hydrolyzing enxyme (r_1024), EC 3.2.1.26
   H2O + sucrose -> D-fructose + D-glucose  (system)
   Genes: KQC43357.1
   Note: Reaction included by getModelFromHomology

17. hexokinase (D-fructose:ATP) (r_0533), EC 2.7.1.1
   ATP + D-fructose -> ADP + D-fructose 6-phosphate + H+  (system)
   Genes: KQC42513.1 or KQC44095.1 or KQC44107.1 or KQC44498.1 or KQC45299.1
   Note: Reaction included by getModelFromHomology

Genes: KQC43849.1, KQC42449.1, KQC42051.1, KQC42421.1, KQC43145.1, KQC45241.1, KQC40643.1, KQC44964.1, KQC45420.1, KQC45533.1, KQC44892.1, KQC41678.1, KQC42007.1, KQC43161.1, KQC43619.1, KQC43622.1, KQC45693.1, KQC40972.1, KQC41288.1, KQC42263.1, KQC42385.1, KQC43627.1, KQC44725.1, KQC40775.1, KQC43300.1, KQC45597.1, KQC43095.1, KQC42351.1, KQC44143.1, KQC42577.1, KQC40753.1, KQC42513.1, KQC44095.1, KQC44107.1, KQC44498.1, KQC45299.1, KQC41859.1, KQC42744.1, KQC42024.1, KQC43357.1, KQC42663.1, KQC43584.1